Lactobacillus johnsonii strain UMNLJ50 (Tjmoutinho/Lactobacillus): Pantothenate and CoA biosynthesis
Organism: Lactobacillus johnsonii
9 reactions and 4 genes.
The model file names no subsystems; reactions are grouped by the subsystem or pathway that their identifiers have in BiGG, VMH, KEGG or MetaCyc, so a group may be only a fragment of its pathway.

reaction | equation | compartment | EC | gene rule | PMID
ATP:pantothenate 4'-phosphotransferase | ATP + PAN ⇌ ADP + H+ + 4-phosphopantothenate | cytosol | 2.7.1.33 | 33959_._339_._peg_._1031 or 33959_._339_._peg_._1031 | -
(R)-4'-Phosphopantothenate:L-cysteine ligase | CTP + L-Cysteine + 4-phosphopantothenate → PPi + CMP + 2 H+ + (R)-4'-Phosphopantothenoyl-L-cysteine | cytosol | 6.3.2.5 | 33959_._339_._peg_._528 | -
ATP:pantothenate 4'-phosphotransferase | ATP + N-Pantothenoylcysteine ⇌ ADP + H+ + (R)-4'-Phosphopantothenoyl-L-cysteine | cytosol | 2.7.1.33 | 33959_._339_._peg_._1031 | -
N-[(R)-4'-Phosphopantothenoyl]-L-cysteine carboxy-lyase | H+ + (R)-4'-Phosphopantothenoyl-L-cysteine → CO2 + Phosphopantetheine | cytosol | 4.1.1.36 | 33959_._339_._peg_._528 and 33959_._339_._peg_._528 | -
ATP:pantetheine-4'-phosphate adenylyltransferase | ATP + Phosphopantetheine ⇌ PPi + Dephospho-CoA | cytosol | 2.7.7.3 | 33959_._339_._peg_._1376 | -
ATP:dephospho-CoA 3'-phosphotransferase | ATP + Dephospho-CoA → ADP + CoA + H+ | cytosol | 2.7.1.24 | 33959_._339_._peg_._1580 | -
ATP:pantothenate 4'-phosphotransferase | ATP + Pantetheine ⇌ ADP + H+ + Phosphopantetheine | cytosol | 2.7.1.33, 2.7.1.34 | 33959_._339_._peg_._1031 | -
(R)-4'-Phosphopantothenate:L-cysteine ligase | ATP + L-Cysteine + 4-phosphopantothenate → PPi + AMP + 2 H+ + (R)-4'-Phosphopantothenoyl-L-cysteine | cytosol | 6.3.2.5, 6.3.2.51 | 33959_._339_._peg_._528 | -
CoA:apo-[acyl-carrier-protein] pantetheinephosphotransferase | CoA + apo-ACP → Adenosine 3-5-bisphosphate + ACP | cytosol | 2.7.8.-, 2.7.8.7 | - | -